Phenylalanine, tyrosine and tryptophan biosynthesis in Blautia sp. 2789STDY5834862 (metagenomic species pangenome msp_1403)
Subsystem of Gut microbiome atlas model msp_1403, a genome-scale metabolic model of Blautia sp. 2789STDY5834862 (metagenomic species pangenome msp_1403). It holds 13 reactions.
The model file names no subsystems; reactions are grouped by the subsystem or pathway that their identifiers have in BiGG, VMH, KEGG or MetaCyc, so a group may be only a fragment of its pathway.

1. L-Arogenate hydro-lyase (decarboxylating) (rxn00490), EC 4.2.1.51, 4.2.1.91
   H+ + Pretyrosine → H2O + CO2 + L-Phenylalanine  (cytosol)

2. Phosphoenolpyruvate:D-erythrose-4-phosphate (rxn01332), EC 2.5.1.54, 4.1.2.15
   H2O + Phosphoenolpyruvate + D-Erythrose4-phosphate → Phosphate + H+ + DAHP  (cytosol)

3. 2-Dehydro-3-deoxy-D-arabino-heptonate 7-phosphate phosphate-lyase (rxn02212), EC 4.2.3.4, 4.6.1.3
   DAHP → Phosphate + H+ + 5-Dehydroquinate  (cytosol)

4. 3-Dehydroquinate hydro-lyase (rxn02213), EC 4.2.1.10
   5-Dehydroquinate → H2O + 3-Dehydroshikimate  (cytosol)

5. Shikimate:NADP+ 5-oxidoreductase (rxn01740), EC 1.1.1.25, 1.1.1.282
   NADP + Shikimate ⇌ NADPH + H+ + 3-Dehydroshikimate  (cytosol)

6. ATP:shikimate 3-phosphotransferase (rxn01739), EC 2.7.1.71
   ATP + Shikimate → ADP + 3-phosphoshikimate  (cytosol)

7. Phosphoenolpyruvate:3-phosphoshikimate (rxn02476), EC 2.5.1.19
   Phosphoenolpyruvate + 3-phosphoshikimate ⇌ Phosphate + H+ + 5-O--1-Carboxyvinyl-3-phosphoshikimate  (cytosol)

8. 5-O-(1-Carboxyvinyl)-3-phosphoshikimate phosphate-lyase (rxn01255), EC 4.2.3.5
   5-O--1-Carboxyvinyl-3-phosphoshikimate → Phosphate + H+ + Chorismate  (cytosol)

9. Chorismate pyruvate-lyase (amino-accepting) (rxn00726), EC 4.1.3.27
   NH3 + Chorismate → H2O + Pyruvate + H+ + Anthranilate  (cytosol)

10. N-(5-Phospho-D-ribosyl)anthranilate:pyrophosphate (rxn00791), EC 2.4.2.18
   Anthranilate + PRPP → PPi + N-5-phosphoribosyl-anthranilate  (cytosol)

11. Chorismate pyruvate-lyase (amino-accepting) (rxn00727), EC 4.1.3.27
   L-Glutamine + Chorismate → Pyruvate + L-Glutamate + H+ + Anthranilate  (cytosol)

12. Chorismate pyruvatemutase (rxn01256), EC 5.4.99.5
   Chorismate → Prephenate  (cytosol)

13. Prephenate hydro-lyase (decarboxylating) (rxn01000), EC 4.2.1.51, 4.2.1.91
   H+ + Prephenate → H2O + CO2 + Phenylpyruvate  (cytosol)